Pathway: Valine, leucine and isoleucine degradation - Corynebacterium diphtheriae VA01
KEGG pathway cdv00280
Organism: Corynebacterium diphtheriae VA01 (Prokaryotes > Bacteria > Actinomycetota > Corynebacterium)
Derived from the reference map by orthology, which does not show that the pathway is active here.
Only part of this genome's gene assignments is listed here.
Class: Metabolism > Amino acid metabolism

Propanoyl-CoA metabolism, propanoyl-CoA => succinyl-CoA (module M00741, complete in this genome)
(1) Propanoyl-CoA => (S)-Methylmalonyl-CoA. ATP + Propanoyl-CoA + HCO3- <=> ADP + Orthophosphate + (S)-Methylmalonyl-CoA (R01859, EC 6.4.1.3). Catalysed by acetyl-CoA/propionyl-CoA/long-chain acyl-CoA carboxylase, biotin carboxylase, biotin carboxyl carrier protein: accBC (CDVA01_0537); propionyl-CoA/long-chain acyl-CoA carboxylase carboxyl transferase subunit: accD1 (CDVA01_0545), pccB1 (CDVA01_0547); acyl-CoA carboxylase epsilon subunit: CDVA01_0544.
(2) (S)-Methylmalonyl-CoA <=> (R)-Methylmalonyl-CoA. (R)-Methylmalonyl-CoA <=> (S)-Methylmalonyl-CoA (R02765, EC 5.1.99.1). Catalysed by methylmalonyl-CoA/ethylmalonyl-CoA epimerase: CDVA01_0927.
(3) (R)-Methylmalonyl-CoA <=> Succinyl-CoA (R00833, EC 5.4.99.2). Catalysed by methylmalonyl-CoA mutase: sbm (CDVA01_1143), CDVA01_1144.

Further reactions
L-Leucine <=> 4-Methyl-2-oxopentanoate. L-Leucine + 2-Oxoglutarate <=> 4-Methyl-2-oxopentanoate + L-Glutamate (R01090, EC 2.6.1.42). Catalysed by branched-chain amino acid aminotransferase: ilvE (CDVA01_1509).
Enzyme N6-(dihydrolipoyl)lysine => Enzyme N6-(lipoyl)lysine. Enzyme N6-(dihydrolipoyl)lysine + NAD+ <=> Enzyme N6-(lipoyl)lysine + NADH + H+ (R07618, EC 1.8.1.4). Catalysed by dihydrolipoyl dehydrogenase: lpd (CDVA01_0260).
L-Valine <=> 3-Methyl-2-oxobutanoic acid. L-Valine + 2-Oxoglutarate <=> 3-Methyl-2-oxobutanoic acid + L-Glutamate (R01214, EC 2.6.1.42). Catalysed by branched-chain amino acid aminotransferase: ilvE.
L-Isoleucine <=> (S)-3-Methyl-2-oxopentanoic acid. L-Isoleucine + 2-Oxoglutarate <=> (S)-3-Methyl-2-oxopentanoic acid + L-Glutamate (R02199, EC 2.6.1.42). Catalysed by branched-chain amino acid aminotransferase: ilvE.

Modules complete in this genome
Propanoyl-CoA metabolism, propanoyl-CoA => succinyl-CoA (M00741)
